MGYG000318321.gff (ParkinsonLab/ChickenGIT_modeling): Reactions with no subsystem (part 1 of 2)
Organism: an organism or community that the file does not name
303 reactions and 20 genes.

1. thiamine transport via ABC system (rxn05177_c0), EC 7.6.2.p
   H2O [cytosol] + ATP [cytosol] + Thiamin [extracellular space] -> H+ [cytosol] + ADP [cytosol] + Phosphate [cytosol] + Thiamin [cytosol]
   Genes: MGYG000318321_2_16546_17952

2. ATP:thiamine diphosphotransferase (rxn00440_c0), EC 2.7.6.2
   ATP + Thiamin -> H+ + TPP + AMP  (cytosol)

3. Bacterial Gram-positive biomass reaction (bio1)
   36.5027 H2O + 0.0051655 TPP + 41.3099 ATP + 0.0051655 NADP + 0.302882 L-Glutamate + 0.302882 L-Glutamine + 0.131708 L-Methionine + 0.0051655 S-Adenosyl-L-methionine + 0.0051655 NAD + 0.0051655 CoA + 0.25153 L-Serine + 0.0434227 UTP + 0.172124 L-Aspartate + 0.310489 L-Alanine + 0.475006 Glycine + 0.065235 GTP + 0.37563 L-Lysine + 0.172124 L-Asparagine + 0.224427 L-Arginine + 0.0401912 CTP + 0.063239 L-Tryptophan + 0.204457 L-Phenylalanine + 0.128855 L-Tyrosine + 0.0660919 L-Cysteine + 0.0051655 Tetrahydrofolate + 0.0051655 10-Formyltetrahydrofolate + 0.216819 L-Threonine + 0.403208 L-Leucine + 0.0051655 Putrescine + 0.0950963 L-Histidine + 0.357086 L-Valine + 0.0051655 Spermidine + 0.00729445 Sulfate + 0.313818 L-Isoleucine + 0.0142772 TTP + 0.00189232 Bactoprenyl diphosphate + 0.0051655 FAD + 0.00729445 Mn2+ + 0.00729445 Zn2+ + 0.00729445 Co2+ + 0.00729445 fe3 + 0.00729445 Ca2+ + 0.00729445 Cu2+ + 0.00729445 Fe2+ + 0.00729445 K+ + 0.0051655 GSH + 0.186864 L-Proline + 0.0051655 ACP + 0.00729445 Mg + 0.0142772 dATP + 0.0277901 dCTP + 0.0277901 dGTP + 0.00729445 Cl- + 0.0051655 5-Methyltetrahydrofolate + 0.0051655 Pyridoxal phosphate + 0.0051655 Riboflavin + 0.0051655 Heme + 0.0051655 Calomide + 0.0051655 Siroheme + 0.00868943 Phosphatidylglycerol dioctadecanoyl + 0.00868943 Stearoylcardiolipin (B. subtilis) + 0.00868943 Diisoheptadecanoylphosphatidylglycerol + 0.00868943 Isoheptadecanoylcardiolipin (B. subtilis) + 0.00868943 Dianteisoheptadecanoylphosphatidylglycerol + 0.00868943 Anteisoheptadecanoylcardiolipin (B. subtilis) + 0.00868943 phosphatidylethanolamine dioctadecanoyl + 0.00868943 Dianteisoheptadecanoylphosphatidylethanolamine + 0.00868943 Diisoheptadecanoylphosphatidylethanolamine + 0.00189232 tcam + 0.00189232 Peptidoglycan polymer (n subunits) + 0.00189232 glycerol teichoic acid (n=45), linked, unsubstituted + 0.00189232 glycerol teichoic acid (n=45), linked, D-ala substituted + 0.00189232 glycerol teichoic acid (n=45), linked, glucose substituted + 0.00189232 Stearoyllipoteichoic acid (n=24), linked, unsubstituted + 0.00189232 Isoheptadecanoyllipoteichoic acid (n=24), linked, unsubstituted + 0.00189232 Anteisoheptadecanoyllipoteichoic acid (n=24), linked, unsubstituted + 0.00189232 Stearoyllipoteichoic acid (n=24), linked, glucose substituted + 0.00189232 Isoheptadecanoyllipoteichoic acid (n=24), linked, glucose substituted + 0.00189232 Anteisoheptadecanoyllipoteichoic acid (n=24), linked, glucose substituted + 0.00189232 Stearoyllipoteichoic acid (n=24), linked, N-acetyl-D-glucosamine + 0.00189232 Isoheptadecanoyllipoteichoic acid (n=24), linked, N-acetyl-D-glucosamine + 0.00189232 Anteisoheptadecanoyllipoteichoic acid (n=24), linked, N-acetyl-D-glucosamine + 0.00189232 Stearoyllipoteichoic acid (n=24), linked, D-alanine substituted + 0.00189232 Isoheptadecanoyllipoteichoic acid (n=24), linked, D-alanine substituted + 0.00189232 Anteisoheptadecanoyllipoteichoic acid (n=24), linked, D-alanine substituted -> 41.257 H+ + 41.257 ADP + 41.2497 Phosphate + 0.285899 PPi + 0.0051655 apo-ACP + 0.0051655 Dimethylbenzimidazole + 0.0051655 Cobinamide + 0.00756929 Peptidoglycan polymer (n-1 subunits) + Biomass  (cytosol)

4. Nicotinate-nucleotide:dimethylbenzimidazole phospho-D-ribosyltransferase (rxn02897_c0), EC 2.4.2.21
   Nicotinate ribonucleotide + Dimethylbenzimidazole <-> H+ + Niacin + alpha-Ribazole 5'-phosphate  (cytosol)

5. alpha-ribazole 5-phosphate phosphatase (rxn03150_c0), EC 3.1.3.73
   H2O + alpha-Ribazole 5'-phosphate -> Phosphate + alpha-Ribazole  (cytosol)

6. Adenosylcobalamin 5'-phosphate synthase (rxn03538_c0), EC 2.7.8.26
   alpha-Ribazole + Adenosylcobinamide-GDP <-> H+ + GMP + Calomide  (cytosol)

7. ATP:GMP phosphotransferase (rxn00239_c0), EC 2.7.4.8
   H+ + ATP + GMP <-> ADP + GDP  (cytosol)

8. Guanosine 5'-monophosphate phosphohydrolase (rxn00913_c0), EC 3.1.3.5
   H2O + GMP -> Phosphate + Guanosine  (cytosol)

9. Guanosine ion-coupled transport (rxn05204_c0)
   H+ [extracellular space] + Guanosine [extracellular space] <-> H+ [cytosol] + Guanosine [cytosol]
   Genes: MGYG000318321_4_105085_103697

10. transport of guanosine [extraorganism-cytosol](secondary symport) (rxn12427_c0)
   H+ [extracellular space] + Guanosine [periplasm] <-> H+ [cytosol] + Guanosine [cytosol]
   Genes: MGYG000318321_4_105085_103697

11. ATP:cobinamide Cobeta-adenosyltransferase (rxn05029_c0), EC 2.5.1.17
   ATP + Cobinamide <-> Adenosyl cobinamide + Triphosphate  (cytosol)

12. Polyphosphate-glucokinase-reversible (rxn13519_c0)
   D-Glucose + Triphosphate -> H+ + PPi + D-glucose-6-phosphate  (cytosol)

13. myo-Inositol Synthesis (rxn33927_c0), EC 3.1.3.25
   H2O + D-glucose-6-phosphate -> Phosphate + L-Inositol  (cytosol)

14. Myo-inositol transporter 1 (rxn05593_c0)
   H+ [extracellular space] + L-Inositol [extracellular space] <-> H+ [cytosol] + L-Inositol [cytosol]

15. Adenosyl cobinamide kinase (rxn03536_c0), EC 2.7.1.156
   ATP + Adenosyl cobinamide -> H+ + ADP + Adenosyl cobinamide phosphate  (cytosol)

16. Adenosyl cobinamide phosphate guanyltransferase (rxn03537_c0), EC 2.7.7.62
   GTP + Adenosyl cobinamide phosphate <-> PPi + Adenosylcobinamide-GDP  (cytosol)

17. CoA:apo-[acyl-carrier-protein] pantetheinephosphotransferase (rxn06023_c0), EC 2.7.8.7
   CoA + apo-ACP <-> H+ + ACP + Adenosine 3-5-bisphosphate  (cytosol)

18. Adenosine 3',5'-bisphosphate 3'-phosphohydrolase (rxn00137_c0), EC 3.1.3.7
   H2O + Adenosine 3-5-bisphosphate -> Phosphate + AMP  (cytosol)

19. Teichoic acid (unsubstituted) export (rxn10194_c0), EC 7.5.2.4, 3.6.3.40
   Peptidoglycan polymer (n-1 subunits) + Prenol-45n teichoic acid <-> H+ + glycerol teichoic acid (n=45), linked, unsubstituted + Undecaprenylphosphate  (cytosol)

20. UDP-N-acetylmuramoyl-L-alanyl-gamma-D-glutamyl-meso-2,6-diaminopimeloyl-D-alanyl-D-alanine:undecaprenyl-phosphate phospho-N-acetylmuramoyl-pentapeptide-transferase (rxn03904_c0), EC 2.7.8.13
   UDP-N-acetylmuramoyl-L-alanyl-D-glutamyl-6-carboxy-L-lysyl-D-alanyl- D-alanine + Undecaprenylphosphate <-> UMP + Undecaprenyl-diphospho-N-acetylmuramoyl-L-alanyl-D-glutamyl-meso-2-6-diaminopimeloyl-D-alanyl-D-alanine  (cytosol)

21. UDP-N-acetyl-D-glucosamine:undecaprenyl-phosphate N-acetyl-D-glucosamine phosphotransferase (rxn08040_c0), EC 2.7.8.33
   UDP-N-acetylglucosamine + Undecaprenylphosphate <-> UMP + Undecaprenyl diphospho N-acetyl-glucosamine  (cytosol)

22. TECA4S (rxn10197_c0)
   H2O + 30 UDP-glucose + 30 UDP-N-acetyl-D-galactosamine <-> 30 H+ + 30 UMP + 30 UDP + tcam  (cytosol)

23. UDP-N-acetyl-D-mannosamine:N-acetyl-beta-D-glucosaminyldiphosphoundecaprenol beta-1,4-N-acetylmannosaminyltransferase (rxn03852_c0), EC 2.4.1.187
   UDP-N-acetyl-D-mannosamine + Undecaprenyl diphospho N-acetyl-glucosamine <-> UDP + N-Acetyl-beta-D-mannosaminyl-1,4-N-acetyl-D- glucosaminyldiphosphoundecaprenol  (cytosol)

24. CDP-glycerol:poly(glycerophosphate) glycerophosphotransferase (rxn10192_c0), EC 2.7.8.12
   45 CDPglycerol + N-Acetyl-beta-D-mannosaminyl-1,4-N-acetyl-D- glucosaminyldiphosphoundecaprenol <-> 45 H+ + 45 CMP + Prenol-45n teichoic acid  (cytosol)

25. D-alanine-poly(phosphoribitol) ligase (rxn10191_c0), EC 6.1.1.13
   45 ATP + 45 D-Alanine + Prenol-45n teichoic acid -> 90 H+ + 45 AMP + 45 PPi + Prenol-45n teichoic acid-alanine substituted  (cytosol)

26. Teichoic acid (D-alanine substituted) export (rxn10196_c0), EC 7.5.2.4, 3.6.3.40
   Peptidoglycan polymer (n-1 subunits) + Prenol-45n teichoic acid-alanine substituted <-> H+ + glycerol teichoic acid (n=45), linked, D-ala substituted + Undecaprenylphosphate  (cytosol)

27. Teichoic acid (glucose substituted) export (rxn10195_c0), EC 7.5.2.4, 3.6.3.40
   Peptidoglycan polymer (n-1 subunits) + Prenol-45n teichoic acid-glucose substituted <-> H+ + glycerol teichoic acid (n=45), linked, glucose substituted + Undecaprenylphosphate  (cytosol)

28. Poly(glycerol-phosphate) alpha-glucosyltransferase (rxn10193_c0), EC 2.4.1.52
   45 UDP-glucose + Prenol-45n teichoic acid <-> 45 UDP + Prenol-45n teichoic acid-glucose substituted  (cytosol)

29. Peptidoglycan subunit synthesis (rxn10199_c0)
   Undecaprenyl-diphospho-N-acetylmuramoyl--N-acetylglucosamine-L-ala-D-glu-meso-2-6-diaminopimeloyl-D-ala-D-ala + Peptidoglycan polymer (n-1 subunits) <-> Bactoprenyl diphosphate + Peptidoglycan polymer (n subunits)  (cytosol)

30. Undecaprenyl-diphosphate phosphohydrolase (rxn03901_c0), EC 3.6.1.27
   H2O + Bactoprenyl diphosphate -> 2 H+ + Phosphate + Undecaprenylphosphate  (cytosol)

31. Thiamine transporter (rxn09657_c0)
   Thiamin [extracellular space] + H+ [extracellular space] <-> H+ [cytosol] + Thiamin [cytosol]

32. Alanine-Sodium symporter (rxn05215_c0)
   L-Alanine [extracellular space] + Na+ [extracellular space] <-> L-Alanine [cytosol] + Na+ [cytosol]
   Genes: MGYG000318321_27_7638_6265

33. L-alanine transport in via proton symport (rxn05496_c0)
   H+ [extracellular space] + L-Alanine [extracellular space] <-> H+ [cytosol] + L-Alanine [cytosol]
   Genes: MGYG000318321_27_7638_6265

34. L-Alanine:2-oxoglutarate aminotransferase (rxn00191_c0), EC 2.6.1.2
   2-Oxoglutarate + L-Alanine <-> Pyruvate + L-Glutamate  (cytosol)

35. 2-dehydro-3-deoxy-D-gluconate D-glyceraldehyde-lyase (pyruvate-forming) (rxn15750_c0), EC 4.1.2.-, 4.1.2.51
   2-keto-3-deoxygluconate <-> Pyruvate + D-Glyceraldehyde  (cytosol)

36. Glyceraldehyde transport via diffusion (extracellular to periplasm) (rxn08635_c0)
   D-Glyceraldehyde [cytosol] <-> D-Glyceraldehyde [extracellular space]

37. glutamate racemase (rxn00193_c0), EC 5.1.1.3
   L-Glutamate <-> D-Glutamate  (cytosol)

38. L-Ornithine:2-oxo-acid aminotransferase (rxn00467_c0), EC 2.6.1.13
   2-Oxoglutarate + Ornithine <-> L-Glutamate + L-Glutamate5-semialdehyde  (cytosol)

39. L-Glutamate:L-cysteine gamma-ligase (ADP-forming) (rxn00646_c0), EC 6.3.2.2
   ATP + L-Glutamate + L-Cysteine -> H+ + ADP + Phosphate + gamma-Glutamylcysteine  (cytosol)

40. gamma-L-Glutamyl-L-cysteine:glycine ligase (ADP-forming) (rxn00351_c0), EC 6.3.2.3
   ATP + Glycine + gamma-Glutamylcysteine -> H+ + ADP + Phosphate + GSH  (cytosol)

41. beta-alanine:2-oxoglutarate aminotransferase (rxn00657_c0), EC 2.6.1.19
   2-Oxoglutarate + beta-Alanine <-> L-Glutamate + 3-Oxopropanoate  (cytosol)

42. 4-Aminobutanoate:2-oxoglutarate aminotransferase (rxn01204_c0), EC 2.6.1.19
   2-Oxoglutarate + GABA <-> L-Glutamate + 4-Oxobutanoate  (cytosol)

43. 3-oxopropanoate:NADP+ oxidoreductase (CoA-malonylating) (rxn00532_c0), EC 1.2.1.-, 1.2.1.18, 1.2.1.75
   NADP + CoA + 3-Oxopropanoate <-> H+ + NADPH + Malonyl-CoA  (cytosol)

44. b-ketoacyl synthetase (Iso-C17:0) (rxn05275_c0)
   17 H+ + 12 NADPH + 6 Malonyl-CoA + Isovaleryl-CoA -> 6 CO2 + 5 H2O + 12 NADP + 7 CoA + fa11  (cytosol)

45. FACOAL170(ISO) (rxn05252_c0), EC 6.2.1.2, 6.2.1.3
   ATP + CoA + fa11 -> AMP + PPi + fa11coa  (cytosol)

46. isoheptadecanoyl-glycerol-3-phosphate O-acyltransferase (rxn10205_c0), EC 2.3.1.15
   Glycerol-3-phosphate + fa11coa -> CoA + 1-isoheptadecanoyl-sn-glycerol 3-phosphate  (cytosol)

47. isoheptadecanoyl-1-acylglycerol-3-phosphate O-acyltransferase (rxn10214_c0), EC 2.3.1.51
   fa11coa + 1-isoheptadecanoyl-sn-glycerol 3-phosphate -> H+ + CoA + 1,2-diisoheptadecanoyl-sn-glycerol 3-phosphate  (cytosol)

48. isoheptadecanoyl-phosphatidate cytidylyltransferase (rxn10220_c0), EC 2.7.7.41
   CTP + 1,2-diisoheptadecanoyl-sn-glycerol 3-phosphate <-> H+ + PPi + CDP-1,2-diisoheptadecanoylglycerol  (cytosol)

49. isoheptadecanoyl-CDPdiacylglycerol-serine O-phosphatidyltransferase (rxn10226_c0), EC 2.7.8.8
   L-Serine + CDP-1,2-diisoheptadecanoylglycerol -> 2 H+ + CMP + Diisoheptadecanoylphosphatidylserine  (cytosol)

50. isoheptadecanoyl-phosphatidylserine decarboxylase (rxn10232_c0), EC 4.1.1.65
   2 H+ + Diisoheptadecanoylphosphatidylserine <-> CO2 + Diisoheptadecanoylphosphatidylethanolamine  (cytosol)

51. isoheptadecanoyl-CDPdiacylglycerol:sn-glycerol-3-phosphate 3-phosphatidyltransferase (rxn10259_c0), EC 2.7.8.5
   Glycerol-3-phosphate + CDP-1,2-diisoheptadecanoylglycerol <-> CMP + Diisoheptadecanoylphosphatidylglycerophosphate  (cytosol)

52. isoheptadecanoyl-Phosphatidylglycerophosphate phosphohydrolase (rxn10265_c0), EC 3.1.3.27
   H2O + Diisoheptadecanoylphosphatidylglycerophosphate -> H+ + Phosphate + Diisoheptadecanoylphosphatidylglycerol  (cytosol)

53. isoheptadecanoyl-cardiolipin synthase (rxn10337_c0)
   2 Diisoheptadecanoylphosphatidylglycerol <-> Glycerol + Isoheptadecanoylcardiolipin (B. subtilis)  (cytosol)

54. stearoyl-cardiolipin synthase (rxn10336_c0)
   2 Phosphatidylglycerol dioctadecanoyl <-> Glycerol + Stearoylcardiolipin (B. subtilis)  (cytosol)

55. anteisoheptadecanoyl-cardiolipin synthase (rxn10338_c0)
   2 Dianteisoheptadecanoylphosphatidylglycerol <-> Glycerol + Anteisoheptadecanoylcardiolipin (B. subtilis)  (cytosol)

56. isoheptadecanoyl-phosphatidic acid phosphatase (rxn10238_c0), EC 3.1.3.4
   H2O + 1,2-diisoheptadecanoyl-sn-glycerol 3-phosphate -> H+ + Phosphate + 1,2-Diisoheptadecanoyl-sn-glycerol  (cytosol)

57. isoheptadecanoyl-UDP-glucosyltransferase (monoglucosyl) (rxn10283_c0)
   UDP-glucose + 1,2-Diisoheptadecanoyl-sn-glycerol <-> UDP + Monoglucosyl-1,2 diisoheptadecanoylglycerol  (cytosol)

58. isoheptadecanoyl-UDP-glucosyltransferase (diglucosyl) (rxn10274_c0)
   UDP-glucose + Monoglucosyl-1,2 diisoheptadecanoylglycerol <-> UDP + Diglucosyl-1,2 diisoheptadecanoylglycerol  (cytosol)

59. isoheptadecanoyl-lipoteichoic acid synthesis (n=24), linked, unsubstituted (rxn10292_c0), EC 2.7.8.12
   24 CDPglycerol + Diglucosyl-1,2 diisoheptadecanoylglycerol <-> 24 H+ + 24 CMP + Isoheptadecanoyllipoteichoic acid (n=24), linked, unsubstituted  (cytosol)

60. isoheptadecanoyl-lipoteichoic acid synthesis (n=24), linked, glucose substituted (rxn10301_c0), EC 2.4.1.52
   24 UDP-glucose + Isoheptadecanoyllipoteichoic acid (n=24), linked, unsubstituted <-> 24 UDP + Isoheptadecanoyllipoteichoic acid (n=24), linked, glucose substituted  (cytosol)

61. isoheptadecanoyl-lipoteichoic acid synthesis (n=24), linked, N-acetylglucosamine substituted (rxn10310_c0), EC 2.7.8.-
   24 UDP-N-acetylglucosamine + Isoheptadecanoyllipoteichoic acid (n=24), linked, unsubstituted <-> 24 UDP + Isoheptadecanoyllipoteichoic acid (n=24), linked, N-acetyl-D-glucosamine  (cytosol)

62. isoheptadecanoyl-lipoteichoic acid synthesis (n=24), unlinked, D-alanine substituted (rxn10319_c0)
   24 ATP + 24 D-Alanine + Isoheptadecanoyllipoteichoic acid (n=24), linked, unsubstituted -> 48 H+ + 24 AMP + 24 PPi + Isoheptadecanoyllipoteichoic acid (n=24), linked, D-alanine substituted  (cytosol)

63. b-ketoacyl synthetase (Anteiso-C17:0) (rxn05276_c0)
   17 H+ + 12 NADPH + 6 Malonyl-CoA + 2-Methylbutyryl-CoA -> 6 CO2 + 5 H2O + 12 NADP + 7 CoA + fa12  (cytosol)

64. FACOAL170(anteiso) (rxn05251_c0), EC 6.2.1.2, 6.2.1.3
   ATP + CoA + fa12 -> AMP + PPi + fa12coa  (cytosol)

65. anteisoheptadecanoyl-glycerol-3-phosphate O-acyltransferase (rxn10206_c0), EC 2.3.1.15
   Glycerol-3-phosphate + fa12coa -> CoA + 1-anteisoheptadecanoyl-sn-glycerol 3-phosphate  (cytosol)

66. anteisoheptadecanoyl-1-acylglycerol-3-phosphate O-acyltransferase (rxn10215_c0), EC 2.3.1.51
   fa12coa + 1-anteisoheptadecanoyl-sn-glycerol 3-phosphate -> H+ + CoA + 1,2-dianteisoheptadecanoyl-sn-glycerol 3-phosphate  (cytosol)

67. anteisoheptadecanoyl-phosphatidate cytidylyltransferase (rxn10221_c0), EC 2.7.7.41
   CTP + 1,2-dianteisoheptadecanoyl-sn-glycerol 3-phosphate <-> H+ + PPi + CDP-1,2-dianteisoheptadecanoylglycerol  (cytosol)

68. anteisoheptadecanoyl-CDPdiacylglycerol-serine O-phosphatidyltransferase (rxn10227_c0), EC 2.7.8.8
   L-Serine + CDP-1,2-dianteisoheptadecanoylglycerol -> 2 H+ + CMP + Dianteisoheptadecanoylphosphatidylserine  (cytosol)

69. anteisoheptadecanoyl-phosphatidylserine decarboxylase (rxn10233_c0), EC 4.1.1.65
   2 H+ + Dianteisoheptadecanoylphosphatidylserine <-> CO2 + Dianteisoheptadecanoylphosphatidylethanolamine  (cytosol)

70. anteisoheptadecanoyl-CDPdiacylglycerol:sn-glycerol-3-phosphate 3-phosphatidyltransferase (rxn10260_c0), EC 2.7.8.5
   Glycerol-3-phosphate + CDP-1,2-dianteisoheptadecanoylglycerol <-> CMP + Dianteisoheptadecanoylphosphatidylglycerophosphate  (cytosol)

71. anteisoheptadecanoyl-Phosphatidylglycerophosphate phosphohydrolase (rxn10266_c0), EC 3.1.3.27
   H2O + Dianteisoheptadecanoylphosphatidylglycerophosphate -> H+ + Phosphate + Dianteisoheptadecanoylphosphatidylglycerol  (cytosol)

72. anteisoheptadecanoyl-phosphatidic acid phosphatase (rxn10239_c0), EC 3.1.3.4
   H2O + 1,2-dianteisoheptadecanoyl-sn-glycerol 3-phosphate -> H+ + Phosphate + 1,2-Dianteisoheptadecanoyl-sn-glycerol  (cytosol)

73. anteisoheptadecanoyl-UDP-glucosyltransferase (monoglucosyl) (rxn10284_c0)
   UDP-glucose + 1,2-Dianteisoheptadecanoyl-sn-glycerol <-> UDP + Monoglucosyl-1,2 dianteisoheptadecanoylglycerol  (cytosol)

74. anteisoheptadecanoyl-UDP-glucosyltransferase (diglucosyl) (rxn10275_c0)
   UDP-glucose + Monoglucosyl-1,2 dianteisoheptadecanoylglycerol <-> UDP + Diglucosyl-1,2 dianteisoheptadecanoylglycerol  (cytosol)

75. anteisoheptadecanoyl-lipoteichoic acid synthesis (n=24), linked, unsubstituted (rxn10293_c0), EC 2.7.8.12
   24 CDPglycerol + Diglucosyl-1,2 dianteisoheptadecanoylglycerol <-> 24 H+ + 24 CMP + Anteisoheptadecanoyllipoteichoic acid (n=24), linked, unsubstituted  (cytosol)

76. anteisoheptadecanoyl-lipoteichoic acid synthesis (n=24), linked, glucose substituted (rxn10302_c0), EC 2.4.1.52
   24 UDP-glucose + Anteisoheptadecanoyllipoteichoic acid (n=24), linked, unsubstituted <-> 24 UDP + Anteisoheptadecanoyllipoteichoic acid (n=24), linked, glucose substituted  (cytosol)

77. anteisoheptadecanoyl-lipoteichoic acid synthesis (n=24), linked, N-acetylglucosamine substituted (rxn10311_c0), EC 2.7.8.-
   24 UDP-N-acetylglucosamine + Anteisoheptadecanoyllipoteichoic acid (n=24), linked, unsubstituted <-> 24 UDP + Anteisoheptadecanoyllipoteichoic acid (n=24), linked, N-acetyl-D-glucosamine  (cytosol)

78. anteisoheptadecanoyl-lipoteichoic acid synthesis (n=24), unlinked, D-alanine substituted (rxn10320_c0)
   24 ATP + 24 D-Alanine + Anteisoheptadecanoyllipoteichoic acid (n=24), linked, unsubstituted -> 48 H+ + 24 AMP + 24 PPi + Anteisoheptadecanoyllipoteichoic acid (n=24), linked, D-alanine substituted  (cytosol)

79. b-ketoacyl synthetase (octadecanoate) (rxn10029_c0)
   23 H+ + 16 NADPH + Acetyl-CoA + 8 Malonyl-CoA -> 8 CO2 + 7 H2O + 16 NADP + 9 CoA + ocdca  (cytosol)

80. acyl-coenzyme A ligase (rxn09449_c0), EC 6.2.1.2, 6.2.1.3
   ATP + CoA + ocdca -> H+ + AMP + PPi + strcoa  (cytosol)

81. acyl-CoA:sn-glycerol-3-phosphate 1-O-acyltransferase (rxn10204_c0), EC 2.3.1.15
   Glycerol-3-phosphate + strcoa -> CoA + 1-octadecanoyl-sn-glycerol 3-phosphate  (cytosol)

82. stearoyl-1-acylglycerol-3-phosphate O-acyltransferase (rxn10213_c0), EC 2.3.1.51
   H+ + strcoa + 1-octadecanoyl-sn-glycerol 3-phosphate -> CoA + 1,2-dioctadecanoyl-sn-glycerol 3-phosphate  (cytosol)

83. CDP-diacylglycerol synthetase (n-C18:0) (rxn08311_c0), EC 2.7.7.41
   CTP + 1,2-dioctadecanoyl-sn-glycerol 3-phosphate -> H+ + PPi + CDP-1,2-dioctadecanoylglycerol  (cytosol)

84. Phosphatidylglycerol synthase (n-C18:0) (rxn09113_c0), EC 2.7.8.5
   Glycerol-3-phosphate + CDP-1,2-dioctadecanoylglycerol -> CMP + Phosphatidylglycerophosphate dioctadecanoyl  (cytosol)

85. phosphatidylglycerol phosphate phosphatase (n-C18:0) (rxn09106_c0), EC 3.1.3.27
   H2O + Phosphatidylglycerophosphate dioctadecanoyl -> H+ + Phosphate + Phosphatidylglycerol dioctadecanoyl  (cytosol)

86. Phosphatidylserine syntase (n-C18:0) (rxn09210_c0), EC 2.7.8.8
   L-Serine + CDP-1,2-dioctadecanoylglycerol -> 2 H+ + CMP + phosphatidylserine dioctadecanoyl  (cytosol)

87. Phosphatidylserine decarboxylase (n-C18:0) (rxn09202_c0), EC 4.1.1.65
   2 H+ + phosphatidylserine dioctadecanoyl -> CO2 + phosphatidylethanolamine dioctadecanoyl  (cytosol)

88. Phosphatidate phosphatase (n-C18:0) (rxn09067_c0), EC 3.1.3.4
   H2O + 1,2-dioctadecanoyl-sn-glycerol 3-phosphate -> H+ + Phosphate + 1,2-Diacyl-sn-glycerol dioctadecanoyl  (cytosol)

89. stearoyl-UDP-glucosyltransferase (monoglucosyl) (rxn10282_c0)
   UDP-glucose + 1,2-Diacyl-sn-glycerol dioctadecanoyl <-> UDP + Monoglucosyl-1,2 distearoylglycerol  (cytosol)

90. stearoyl-UDP-glucosyltransferase (diglucosyl) (rxn10273_c0)
   UDP-glucose + Monoglucosyl-1,2 distearoylglycerol <-> UDP + Diglucosyl-1,2 distearoylglycerol  (cytosol)

91. stearoyl-lipoteichoic acid synthesis (n=24), linked, unsubstituted (rxn10291_c0), EC 2.7.8.12
   24 CDPglycerol + Diglucosyl-1,2 distearoylglycerol <-> 24 H+ + 24 CMP + Stearoyllipoteichoic acid (n=24), linked, unsubstituted  (cytosol)

92. stearoyl-lipoteichoic acid synthesis (n=24), linked, glucose substituted (rxn10300_c0), EC 2.4.1.52
   24 UDP-glucose + Stearoyllipoteichoic acid (n=24), linked, unsubstituted <-> 24 UDP + Stearoyllipoteichoic acid (n=24), linked, glucose substituted  (cytosol)

93. stearoyl-lipoteichoic acid synthesis (n=24), linked, N-acetylglucosamine substituted (rxn10309_c0), EC 2.7.8.-
   24 UDP-N-acetylglucosamine + Stearoyllipoteichoic acid (n=24), linked, unsubstituted <-> 24 UDP + Stearoyllipoteichoic acid (n=24), linked, N-acetyl-D-glucosamine  (cytosol)

94. stearoyl-lipoteichoic acid synthesis (n=24), unlinked, D-alanine substituted (rxn10318_c0)
   24 ATP + 24 D-Alanine + Stearoyllipoteichoic acid (n=24), linked, unsubstituted -> 48 H+ + 24 AMP + 24 PPi + Stearoyllipoteichoic acid (n=24), linked, D-alanine substituted  (cytosol)

95. L-glutamate 5-semialdehyde dehydratase (spontaneous) (rxn02374_c0)
   L-Glutamate5-semialdehyde -> H+ + H2O + 1-Pyrroline-5-carboxylate  (cytosol)

96. L-Proline:NAD+ 5-oxidoreductase (rxn00929_c0), EC 1.5.1.2
   2 H+ + NADH + 1-Pyrroline-5-carboxylate -> NAD + L-Proline  (cytosol)

97. L-proline transport in via proton symport (rxn05638_c0)
   H+ [extracellular space] + L-Proline [extracellular space] <-> H+ [cytosol] + L-Proline [cytosol]

98. Proline dehydrogenase (rxn13895_c0)
   H+ + H2O + FAD + L-Proline -> L-Glutamate5-semialdehyde + FADH2  (cytosol)

99. alanine racemase (rxn00283_c0), EC 5.1.1.10, 5.1.1.1
   L-Alanine <-> D-Alanine  (cytosol)

100. D-Amino acid dehydrogenase (rxn08291_c0), EC 1.4.99.6
   H+ + H2O + D-Alanine + FAD -> Pyruvate + NH3 + FADH2  (cytosol)

101. iron (II) transport via ABC system (rxn05555_c0)
   H2O [cytosol] + ATP [cytosol] + Fe2+ [extracellular space] -> H+ [cytosol] + ADP [cytosol] + Phosphate [cytosol] + Fe2+ [cytosol]
   Genes: MGYG000318321_12_15923_14448 or MGYG000318321_13_25846_24101 or MGYG000318321_19_15358_13706 or MGYG000318321_19_6047_3864

102. protoheme ferro-lyase (protoporphyrin-forming) (rxn00224_c0), EC 4.99.1.1
   Fe2+ + Protoporphyrin <-> 2 H+ + Heme  (cytosol)

103. heme-transporting ATPase (rxn09115_c0), EC 3.6.3.41
   H2O [cytosol] + ATP [cytosol] + Heme [cytosol] -> H+ [cytosol] + ADP [cytosol] + Phosphate [cytosol] + Heme [extracellular space]

104. Transport of Fe2+ (rxn08473_c0)
   H+ [extracellular space] + Fe2+ [extracellular space] <-> H+ [cytosol] + Fe2+ [cytosol]

105. sirohydrochlorin ferrochelatase (rxn12221_c0)
   Fe2+ + Sirohydrochlorin <-> 2 H+ + Siroheme  (cytosol)

106. glycine transport in/out via proton symport (rxn05582_c0), EC 2.A.3.1.-
   H+ [extracellular space] + Glycine [extracellular space] <-> H+ [cytosol] + Glycine [cytosol]
   Genes: MGYG000318321_27_7632_6256

107. glycine transport in via sodium symport (periplasm) (rxn08661_c0)
   Na+ [extracellular space] + Glycine [extracellular space] <-> Glycine [cytosol] + Na+ [cytosol]
   Genes: MGYG000318321_27_7632_6256

108. Succinyl-CoA:glycine C-succinyl-transferase(decarboxylating) (rxn00599_c0), EC 2.3.1.37
   H+ + Glycine + Succinyl-CoA -> CO2 + CoA + 5-Aminolevulinate  (cytosol)

109. 5-aminolevulinate hydro-lyase (adding 5-aminolevulinate and cyclizing; porphobilinogen-forming) (rxn00029_c0), EC 4.2.1.24
   2 5-Aminolevulinate -> H+ + 2 H2O + Porphobilinogen  (cytosol)

110. porphobilinogen:(4-[2-carboxyethyl]-3-[carboxymethyl]pyrrol-2-yl)methyltransferase (hydrolysing) (rxn00060_c0), EC 2.5.1.61, 4.3.1.8
   H2O + 4 Porphobilinogen -> 4 NH3 + Hydroxymethylbilane  (cytosol)

111. Hydroxymethylbilane hydro-lyase(cyclizing) (rxn02264_c0), EC 4.2.1.75
   Hydroxymethylbilane <-> H2O + UroporphyrinogenIII  (cytosol)

112. S-Adenosyl-L-methionine:uroporphyrin-III C-methyltransferase (rxn02287_c0), EC 2.1.1.107
   2 S-Adenosyl-L-methionine + UroporphyrinogenIII <-> H+ + 2 S-Adenosyl-homocysteine + Precorrin 2  (cytosol)

113. S-Adenosyl-L-homocysteine hydrolase (rxn00141_c0), EC 3.3.1.1
   H2O + S-Adenosyl-homocysteine <-> Adenosine + Homocysteine  (cytosol)

114. 5-Methyltetrahydrofolate:L-homocysteine S-methyltransferase (rxn00693_c0), EC 2.1.1.13
   Homocysteine + 5-Methyltetrahydrofolate -> L-Methionine + Tetrahydrofolate  (cytosol)

115. L-methionine reversible transport via proton symport (rxn09672_c0)
   H+ [extracellular space] + L-Methionine [extracellular space] <-> H+ [cytosol] + L-Methionine [cytosol]

116. 5,6,7,8-Tetrahydrofolate:NAD+ oxidoreductase (rxn00684_c0), EC 1.5.1.3, 1.5.1.4
   NAD + Tetrahydrofolate <-> H+ + NADH + Dihydrofolate  (cytosol)

117. 10-Formyltetrahydrofolate:5'-phosphoribosylglycinamide formyltransferase (rxn03004_c0), EC 2.1.2.2
   10-Formyltetrahydrofolate + GAR <-> H+ + Tetrahydrofolate + N-Formyl-GAR  (cytosol)

118. 5'-Phosphoribosylformylglycinamide:L-glutamine amido-ligase (ADP-forming) (rxn03084_c0), EC 6.3.5.3
   H2O + ATP + L-Glutamine + N-Formyl-GAR -> H+ + ADP + Phosphate + L-Glutamate + 5'-Phosphoribosylformylglycinamidine  (cytosol)

119. adenosine kinase (rxn10768_c0)
   GTP + Adenosine -> H+ + AMP + GDP  (cytosol)

120. ADNt2r (rxn05318_c0)
   H+ [extracellular space] + Adenosine [extracellular space] <-> H+ [cytosol] + Adenosine [cytosol]

121. sirohydrochlorin dehydrogenase (rxn13395_c0)
   NADP + Precorrin 2 <-> 2 H+ + NADPH + Sirohydrochlorin  (cytosol)

122. Uroporphyrinogen-III carboxy-lyase (rxn02288_c0), EC 4.1.1.37
   4 H+ + UroporphyrinogenIII -> 4 CO2 + CoproporphyrinogenIII  (cytosol)

123. coproporphyrinogen-III:S-adenosyl-L-methionine oxidoreductase(decarboxylating) (rxn04704_c0), EC 1.3.98.3
   2 S-Adenosyl-L-methionine + CoproporphyrinogenIII -> 2 CO2 + 2 L-Methionine + ProtoporphyrinogenIX + 2 5'-Deoxyadenosine  (cytosol)

124. protoporphyrinogen oxidase (anaerobic) (rxn09180_c0), EC 1.3.3.4
   3 Fumarate + ProtoporphyrinogenIX -> 3 Succinate + Protoporphyrin  (cytosol)

125. 5-deoxyadenosine phosphorylase (rxn39250_c0)
   Phosphate + 5'-Deoxyadenosine -> Adenine + 5-Deoxyribose-1-phosphate  (cytosol)

126. AMP:diphosphate phospho-D-ribosyltransferase (rxn00139_c0), EC 2.4.2.8
   PRPP + Adenine -> H+ + AMP + PPi  (cytosol)

127. S-methyl-5-thioribose-1-phosphate isomerase (rxn39251_c0)
   5-Deoxyribose-1-phosphate <-> 5-deoxy-D-ribulose-1-phosphate-c0  (cytosol)

128. 5-deoxyribulose-1-phosphate aldolase (rxn39252_c0), EC 4.1.2.62
   5-deoxy-D-ribulose-1-phosphate-c0 <-> Acetaldehyde + Glycerone-phosphate  (cytosol)

129. acetaldehyde transport via diffusion (extracellular to periplasm) (rxn08032_c0)
   Acetaldehyde [cytosol] <-> Acetaldehyde [extracellular space]

130. L-aspartate oxidase (rxn13812_c0)
   L-Aspartate + Glycerone-phosphate + FAD -> 2 H2O + Phosphate + FADH2 + Quinolinate  (cytosol)

131. Nicotinate-nucleotide:pyrophosphate phosphoribosyltransferase (carboxylating) (rxn02402_c0), EC 2.4.2.19
   H+ + PRPP + Quinolinate -> CO2 + PPi + Nicotinate ribonucleotide  (cytosol)

132. ATP:nicotinamide-nucleotide adenylyltransferase (rxn02155_c0), EC 2.7.7.18
   ATP + Nicotinate ribonucleotide <-> PPi + Deamido-NAD  (cytosol)

133. potassium irreversible transport via proton symporter (rxn05595_c0), EC 2.A.37.-.-
   H+ [cytosol] + K+ [extracellular space] <-> H+ [extracellular space] + K+ [cytosol]
   Genes: MGYG000318321_17_26999_28333

134. Na(+)-transporting ATPase (rxn05622_c0), EC 3.6.3.7, 7.2.2.1, 7.2.2.3
   H2O [cytosol] + ATP [cytosol] + Na+ [cytosol] -> H+ [cytosol] + ADP [cytosol] + Phosphate [cytosol] + Na+ [extracellular space]
   Genes: MGYG000318321_1_203534_201789 or MGYG000318321_33_2743_143 or MGYG000318321_4_95279_96754 or MGYG000318321_4_97659_99029 or MGYG000318321_5_2739_4025 or MGYG000318321_5_4114_5436